One subsystem of The Consensus Genome-Scale Metabolic Model of Yeast (hongzhonglu/digital_cell_course), a genome-scale metabolic model of Saccharomyces cerevisiae S288C: 26 reactions and 15 genes.

- H+ + S-adenosyl-L-methionine => CO2 + S-adenosylmethioninamine in the cytoplasm. adenosylmethionine decarboxylase (EC 4.1.1.50), encoded by SPE2 [YOL052C]. PMID 3087344. KEGG R00178; MetaNetX MNXR95455.
- putrescine + S-adenosylmethioninamine => 5'-S-methyl-5'-thioadenosine + H+ + spermidine in the cytoplasm. spermidine synthase (EC 2.5.1.16), encoded by SPE3 [YPR069C]. KEGG R01920; MetaNetX MNXR95860.
- H2O [cytoplasm] + spermidine [cytoplasm] + ubiquinone-6 [mitochondrion] => 4-aminobutanal [cytoplasm] + trimethylenediamine [cytoplasm] + ubiquinol-6 [mitochondrion]. deoxyhypusine synthase, cytosolic/mitochondrial (EC 2.5.1.46), encoded by DYS1 [YHR068W]. MetaNetX MNXR136013.
- 4-aminobutanal + H2O + NADP(+) <=> gamma-aminobutyrate + 2 H+ + NADPH in the cytoplasm. 4-Aminobutyraldehyde:NAD+ oxidoreductase (EC 1.2.1.3), encoded by HFD1 [YMR110C]. KEGG R01986; MetaNetX MNXR94991. added after new annotation (PR #142)
- 4-aminobutanal + H2O + NAD => gamma-aminobutyrate + 2 H+ + NADH in the cytoplasm. 4-aminobutanal:NAD+ 1-oxidoreductase; 4-aminobutyraldehyde:NAD+ oxidoreductase (EC 1.2.1.3), encoded by HFD1 [YMR110C]. KEGG R02549; MetaNetX MNXR95191. added after new annotation (PR #142)
- S-adenosylmethioninamine + spermidine => 5'-S-methyl-5'-thioadenosine + H+ + spermine in the cytoplasm. spermine synthase (EC 2.5.1.22), encoded by SPE4 [YLR146C]. KEGG R02869; MetaNetX MNXR96042.
- H2O + oxygen + spermine => 3-aminopropanal + hydrogen peroxide + spermidine in the cytoplasm. poylamine oxidase (EC 1.5.3.17), encoded by FMS1 [YMR020W]. PMID 12670477. KEGG R09076; MetaNetX MNXR103059.
- acetyl-CoA + spermidine => CoA + H+ + N(1)-acetylspermidine in the cytoplasm. spermidine acetyltransferase, no gene assigned. MetaNetX MNXR104491.
- acetyl-CoA + spermine => CoA + H+ + N(1)-acetylspermine in the cytoplasm. diamine transaminase, encoded by PAA1 [YDR071C]. MetaNetX MNXR97455.
- 4-aminobutanal + H2O + NAD => gamma-aminobutyrate + 2 H+ + NADH in the mitochondrion. Aminobutyraldehyde dehydrogenase (EC 1.2.1.5), encoded by ALD4 [YOR374W]. KEGG R02549; MetaNetX MNXR95191.
- 1-pyrroline-3-hydroxy-5-carboxylic acid + 2 H2O + NAD <=> erythro-4-hydroxy-L-glutamic acid + H+ + NADH in the mitochondrion. L-1-pyrroline-3-hydroxy-5-carboxylate dehydrogenase (EC 1.2.1.88), encoded by PUT2 [YHR037W]. KEGG R04444; MetaNetX MNXR102616.
- H2O + L-4-hydroxyglutamic semialdehyde + NAD <=> erythro-4-hydroxy-L-glutamic acid + 2 H+ + NADH in the mitochondrion. L-4-hydroxyglutamate semialdehyde dehydrogenase (EC 1.2.1.88), encoded by PUT2 [YHR037W]. KEGG R05051; MetaNetX MNXR95015.
- 2-oxoglutarate + erythro-4-hydroxy-L-glutamic acid => 4-hydroxy-2-oxoglutarate + L-glutamate in the cytoplasm. L-erythro-4-hydroxyglutamate:2-oxoglutarate aminotransferase (EC 2.6.1.1), encoded by AAT2 [YLR027C]. KEGG R03266; MetaNetX MNXR97908.
- ATP + L-glutamate => ADP + L-gamma-glutamyl phosphate in the cytoplasm. glutamate 5-kinase (EC 2.7.2.11), encoded by PRO1 [YDR300C]. KEGG R00239; MetaNetX MNXR100277.
- H+ + L-gamma-glutamyl phosphate + NADPH => L-glutamic 5-semialdehyde + NADP(+) + phosphate in the cytoplasm. glutamate-5-semialdehyde dehydrogenase (EC 1.2.1.41), encoded by PRO2 [YOR323C]. KEGG R03313; MetaNetX MNXR99896.
- L-glutamic 5-semialdehyde <=> 1-pyrroline-5-carboxylate + H+ + H2O in the cytoplasm. L-glutamate 5-semialdehyde dehydratase, no gene assigned. KEGG R03314; MetaNetX MNXR99897.
- 1-pyrroline-5-carboxylate + 2 H+ + NADPH => L-proline + NADP(+) in the cytoplasm. pyrroline-5-carboxylate reductase (EC 1.5.1.2), encoded by PRO3 [YER023W]. KEGG R01251; MetaNetX MNXR102302.
- 2-oxoglutarate + erythro-4-hydroxy-L-glutamic acid => 4-hydroxy-2-oxoglutarate + L-glutamate in the peroxisome. L-erythro-4-hydroxyglutamate:2-oxoglutarate aminotransferase (EC 2.6.1.1), encoded by AAT2 [YLR027C]. KEGG R03266; MetaNetX MNXR97908.
- H+ + ornithine => CO2 + putrescine in the cytoplasm. ornithine decarboxylase (EC 4.1.1.17), encoded by SPE1 [YKL184W]. KEGG R00670; MetaNetX MNXR102209.
- 2-oxoglutarate + ornithine => L-glutamate + L-glutamic 5-semialdehyde in the cytoplasm. ornithine transaminase (EC 2.6.1.13), encoded by CAR2 [YLR438W]. KEGG R00667; MetaNetX MNXR102220.
- 1-pyrroline-3-hydroxy-5-carboxylic acid + H+ + H2O => L-4-hydroxyglutamic semialdehyde in the mitochondrion. L-1-pyrroline-3-hydroxy-5-carboxylate spontaneous conversion to L-4-hydroxyglutamate semialdehyde, no gene assigned.
- H2O + NAD + N4-Acetylaminobutanal <=> 2 H+ + NADH + 4-Acetamidobutanoate in the cytoplasm. N4-Acetylaminobutanal:NAD+ oxidoreductase (EC 1.2.1.3), encoded by HFD1 [YMR110C]. KEGG R05050; MetaNetX MNXR101805. added after new annotation (PR #142)
- N-phosphocreatine => phosphate + creatinine in the cytoplasm. R07420, no gene assigned. KEGG R07420; MetaNetX MNXR111061. added after the Biolog update (PR #149); seed:rxn05129;N-phosphocreatine_P Source
- ADP + H+ + N(omega)-phospho-L-arginine <=> ATP + L-arginine in the cytoplasm. ATP:L-arginine Nomega-phosphotransferase (EC 2.7.3.3), no gene assigned. KEGG R00554; MetaNetX MNXR95943. added after the Biolog update (PR #149); rhea:22940;N(omega)-phospho-L-arginine_P Source
- 1-pyrroline-3-hydroxy-5-carboxylic acid + 2 H+ + NADPH => NADP(+) + trans-4-hydroxy-L-proline in the cytoplasm. L-hydroxyproline reductase (NADP) (EC 1.5.1.2), encoded by PRO3 [YER023W]. KEGG R03293; MetaNetX MNXR100699.
- NAD + trans-4-hydroxy-L-proline <=> 1-pyrroline-3-hydroxy-5-carboxylic acid + 2 H+ + NADH in the cytoplasm. trans-4-hydroxy-L-proline dehydrogenase (EC 1.5.1.2), encoded by PRO3 [YER023W]. KEGG R03291; MetaNetX MNXR100698. New rxns from databases curation (PR #304)

Subsystem: Arginine and proline metabolism